One subsystem of 1359159.3 (emmamglass/PATHGENN), a genome-scale metabolic model of Anaplasma phagocytophilum str. HGE2: 3 reactions and 1 gene.
The model file names no subsystems; reactions are grouped by the subsystem or pathway that their identifiers have in BiGG, VMH, KEGG or MetaCyc, so a group may be only a fragment of its pathway.
Identifiers like apy:YYU_04590 are KEGG genes, often of other species, which seem to stand in for this genome's matching genes.

- 3-phosphoshikimate + Phosphoenolpyruvate → 5-O--1-Carboxyvinyl-3-phosphoshikimate + Phosphate in the cytosol. 3-Phosphoshikimate 1-Carboxyvinyltransferase (EC 2.5.1.19), encoded by apy:YYU_04590.
- H2O + Phosphoenolpyruvate + D-Erythrose4-phosphate → DAHP + Phosphate in the cytosol. Phosphoenolpyruvate:D-Erythrose-4-Phosphate C-(1-Carboxyvinyl)Transferase (Phosphate Hydrolysing, 2-Carboxy-2-Oxoethyl-Forming) (EC 2.5.1.54, 4.1.2.15), no gene assigned.
- DAHP → Phosphate + 5-Dehydroquinate in the cytosol. 3-Dehydroquinate-Synthase-Rxn.D (EC 4.2.3.4), no gene assigned.

Subsystem: Phenylalanine, tyrosine and tryptophan biosynthesis